One subsystem of AGORA2 Escherichia coli MP021017 5, a genome-scale metabolic model of Escherichia coli MP021017 5, version 2.01: 11 reactions and 19 genes.

reaction | equation | compartment | EC | gene rule | PMID
2-dehydro-3-deoxy-6-phosphogalactonate aldolase | 2-Dehydro-3-deoxy-D-galactonate 6-phosphate <-> Glyceraldehyde 3-phosphate + Pyruvate | cytosol | 4.1.2.21 | ECMP0210175_RS20845 or ECMP0210175_RS17380 | -
Tagatose-bisphosphate aldolase | D-Tagatose 1,6-biphosphate <-> Dihydroxyacetone phosphate + Glyceraldehyde 3-phosphate | cytosol | 4.1.2.40 | ECMP0210175_RS17775 | -
galactose-6-phosphate isomerase | 6-Phospho-D-galactose <-> D-Tagatose 6-phosphate | cytosol | 5.3.1.26 | WP_001408194.1 or ECMP0210175_RS00505 | -
galactonate dehydratase | D-Galactonate -> 2-Dehydro-3-deoxy-D-galactonate + H2O | cytosol | 4.2.1.6 | ECMP0210175_RS20840 or ECMP0210175_RS20840 | -
3-Ketolactose galactohydrolase | 3-Ketolactose + H2O <-> 3-Keto-beta-D-galactose + beta D-glucose | cytosol | - | ECMP0210175_RS01405 or WP_001687242.1 | -
b-galactosidase | H2O + Lactose -> D-Galactose + D-glucose | cytosol | 3.2.1.23 | (ECMP0210175_RS01405 or WP_001687242.1) or (WP_001687242.1 or ECMP0210175_RS01405) | -
Galactokinase | ATP + D-Galactose -> ADP + D-galactopyranose 1-phosphate + H+ | cytosol | 2.7.1.6 | ECMP0210175_RS03860 or WP_000053415.1 | -
Galactose-1-Phosphate Uridylyltransferase | D-galactopyranose 1-phosphate + H+ + UTP <-> Diphosphate + UDP-D-galactose(2-) | cytosol | 2.7.7.10, 2.7.7.64 | ECMP0210175_RS03865 or WP_001687340.1 | -
UDPglucose 4-Epimerase | UDPglucose <-> UDP-D-galactose(2-) | cytosol | 5.1.3.2 | ECMP0210175_RS11670 or WP_001265438.1 or ECMP0210175_RS03870 | -
UDPglucose-Hexose-1-Phosphate Uridylyltransferase | D-galactopyranose 1-phosphate + UDPglucose <-> D-Glucose 1-phosphate + UDP-D-galactose(2-) | cytosol | 2.7.7.12 | - | -
UTP-Glucose-1-Phosphate Uridylyltransferase | D-Glucose 1-phosphate + H+ + UTP <-> Diphosphate + UDPglucose | cytosol | 2.7.7.9 | ECMP0210175_RS06930 or WP_000183060.1 or WP_000718995.1 or ECMP0210175_RS11735 | -

Genes: ECMP0210175_RS20845, ECMP0210175_RS17380, WP_001408194.1, ECMP0210175_RS00505, ECMP0210175_RS20840, ECMP0210175_RS03860, WP_000053415.1, ECMP0210175_RS03865, WP_001687340.1, ECMP0210175_RS06930, WP_000183060.1, WP_000718995.1, ECMP0210175_RS11735, ECMP0210175_RS01405, WP_001687242.1, ECMP0210175_RS17775, ECMP0210175_RS11670, WP_001265438.1, ECMP0210175_RS03870

Subsystem: Galactose metabolism